Cardiolipin Biosynthesis CL(11:0/i-15:0/18:0/25:0) (SMP0262336)

Organism: Mus musculus
Category: Metabolite Pathway / Metabolic

Description:
Cardiolipin (CL) is an important component of the inner mitochondrial membrane where it constitutes about 20% of the total lipid composition. It is essential for the optimal function of numerous enzymes that are involved in mitochondrial energy metabolism (Wikipedia). Cardiolipin biosynthesis occurs mainly in the mitochondria, but there also exists an alternative synthesis route for CDP-diacylglycerol that takes place in the endoplasmic reticulum. This second route may supplement this pathway. All membrane-localized enzymes are coloured dark green in the image. First, dihydroxyacetone phosphate (or glycerone phosphate) from glycolysis is used by the cytosolic enzyme glycerol-3-phosphate dehydrogenase [NAD(+)] to synthesize sn-glycerol 3-phosphate. Second, the mitochondrial outer membrane enzyme glycerol-3-phosphate acyltransferase esterifies an acyl-group to the sn-1 position of sn-glycerol 3-phosphate to form 1-acyl-sn-glycerol 3-phosphate (lysophosphatidic acid or LPA). Third, the enzyme 1-acyl-sn-glycerol-3-phosphate acyltransferase converts LPA into phosphatidic acid (PA or 1,2-diacyl-sn-glycerol 3-phosphate) by esterifying an acyl-group to the sn-2 position of the glycerol backbone. PA is then transferred to the inner mitochondrial membrane to continue cardiolipin synthesis. Fourth, magnesium-dependent phosphatidate cytidylyltransferase catalyzes the conversion of PA into CDP-diacylglycerol. Fifth, CDP-diacylglycerol--glycerol-3-phosphate 3-phosphatidyltransferase synthesizes phosphatidylglycerophosphate (PGP). Sixth, phosphatidylglycerophosphatase and protein-tyrosine phosphatase dephosphorylates PGP to form phosphatidylglycerol (PG). Last, cardiolipin synthase catalyzes the synthesis of cardiolipin by transferring a phosphatidyl group from a second CDP-diacylglycerol to PG. It requires a divalent metal cation cofactor.

Proteins:
Glycerol-3-phosphate dehydrogenase [NAD(+)], cytoplasmic (Gpd1, P13707); Glycerol-3-phosphate dehydrogenase [NAD(+)], cytoplasmic (Gpd1, Q5DTS5); 1-Acyl-sn-glycerol-3-phosphate acyltransferase epsilon (Agpat5, Q9D1E8); 1-acyl-sn-glycerol-3-phosphate acyltransferase epsilon (Agpat5, Q8CGN6); Phosphatidate cytidylyltransferase 2 (Cds2, Q99L43); Phosphatidate cytidylyltransferase 2 (Cds2, Q6NSU1); CDP-diacylglycerol--glycerol-3-phosphate 3-phosphatidyltransferase, mitochondrial (Pgs1, Q8BHF7); CDP-diacylglycerol--glycerol-3-phosphate 3-phosphatidyltransferase, mitochondrial (Pgs1, Q8R4R7); Phosphatidylglycerophosphatase and protein-tyrosine phosphatase 1 (Ptpmt1, Q66GT5); Phosphatidylglycerophosphatase and protein-tyrosine phosphatase 1 (Ptpmt1, Q9D622); Glycerol-3-phosphate acyltransferase; Cardiolipin synthase

Genes in the diagram:
Gpam, Crls1

Metabolites:
CDP-DG(18:0/25:0); Coenzyme A; Cytidine monophosphate; Cytidine triphosphate; Dihydroxyacetone phosphate; Glycerol 3-phosphate; Hydrogen Ion; Isopentadecanoyl-CoA; NAD; NADH; PG(16:0/16:0); Phosphate; Pyrophosphate; Undecanoyl-CoA; Water

Reactions among these elements:
1. Dihydroxyacetone phosphate + NADH => Glycerol 3-phosphate + NAD; catalyst: Glycerol-3-phosphate dehydrogenase [NAD(+)], cytoplasmic (Gpd1)

References:
PMID 3027100, PMID 3755721, PMID 3015943, PMID 1721057, PMID 16682971, PMID 16141072